One subsystem of AGORA2 Acinetobacter baumannii 1656 2, a genome-scale metabolic model of Acinetobacter baumannii 1656 2, version 2.01: 10 reactions and 18 genes.

1. 4-hydroxy-tetrahydrodipicolinate synthase
   L-Aspartate 4-semialdehyde + Pyruvate <=> 4-hydroxy-tetrahydrodipicolinate + H2O + H+  (cytosol)
   Genes: 696749.3.232.peg or 696749.3.3713.peg or 696749.3.909.peg

2. 4-hydroxy-tetrahydrodipicolinate reductase
   4-hydroxy-tetrahydrodipicolinate + H+ + NADH <=> H2O + NAD+ + 2,3,4,5-Tetrahydrodipicolinate  (cytosol)
   Genes: 696749.3.3737.peg

3. tetrahydrodipicolinate succinylase, EC 2.3.1.117
   H2O + Succinyl-CoA + 2,3,4,5-Tetrahydrodipicolinate => CoA + N-Succinyl-2-L-amino-6-oxoheptanedioate  (cytosol)
   Genes: 696749.3.2898.peg

4. succinyldiaminopimelate transaminase, EC 2.6.1.17
   2-Oxoglutarate + N-Succinyl-LL-2,6-diaminoheptanedioate <=> L-glutamate + N-Succinyl-2-L-amino-6-oxoheptanedioate  (cytosol)
   Genes: 696749.3.1991_10.peg

5. Acetyl-L,L-diaminopimelate aminotransferase, EC 2.6.1.-
   2-Oxoglutarate + N6-Acetyl-LL-2,6-diaminoheptanedioate <=> N Acetyl L 2 amino 6 oxopimelate + L-glutamate  (cytosol)
   Genes: 696749.3.2402.peg or 696749.3.2915.peg or 696749.3.712.peg

6. N-acetyl-L,L-diaminopimelate deacetylase, EC 3.5.1.47
   H2O + N6-Acetyl-LL-2,6-diaminoheptanedioate <=> LL-2,6-Diaminoheptanedioate + Acetate  (cytosol)
   Genes: 696749.3.2962_17.peg

7. diaminopimelate epimerase, EC 5.1.1.7
   LL-2,6-Diaminoheptanedioate <=> meso-2,6-Diaminoheptanedioate  (cytosol)
   Genes: ABK1_RS14840

8. diaminopimelate decarboxylase, EC 4.1.1.20
   meso-2,6-Diaminoheptanedioate + H+ => CO2 + L-lysine  (cytosol)
   Genes: 696749.3.1921_22.peg or 696749.3.1990_22.peg or 696749.3.3173_21.peg or 696749.3.776_22.peg or 696749.3.868_22.peg

9. Lysine 2,3-aminomutase (EC 5.4.3.2)
   L-lysine <=> (3S)-3,6-Diaminohexanoate  (cytosol)
   Genes: ABK1_RS13950

10. succinyl-diaminopimelate desuccinylase, EC 3.5.1.18
   H2O + N-Succinyl-LL-2,6-diaminoheptanedioate => LL-2,6-Diaminoheptanedioate + Succinate  (cytosol)
   Genes: 696749.3.3143.peg

Genes: 696749.3.3737.peg, 696749.3.232.peg, 696749.3.3713.peg, 696749.3.909.peg, 696749.3.2402.peg, 696749.3.2915.peg, 696749.3.712.peg, 696749.3.2962_17.peg, 696749.3.1921_22.peg, 696749.3.1990_22.peg, 696749.3.3173_21.peg, 696749.3.776_22.peg, 696749.3.868_22.peg, ABK1_RS14840, ABK1_RS13950, 696749.3.3143.peg, 696749.3.1991_10.peg, 696749.3.2898.peg

Subsystem: Lysine metabolism